One subsystem of iCW773_fyc (ziyuanzu/PYF), a genome-scale metabolic model of Corynebacterium glutamicum ATCC 13032: 109 reactions and 114 genes.
The model file names no subsystems; reactions are grouped by the subsystem or pathway that their identifiers have in BiGG, VMH, KEGG or MetaCyc, so a group may be only a fragment of its pathway.

1. acyL_carrier protein synthase, EC 2.7.8.7
   apoprotein + CoA -> acyl carrier protein + H+ + Adenosine 3',5'_Bisphosphate  (cytosol)
   Genes: cg2738 or cg2969 or cg3179 Closed in the default model.

2. 4-amino-4_Deoxychorismate synthase, EC 2.6.1.85
   chorismate + L_Glutamine -> 4-amino-4_Deoxychorismate + L_Glutamate  (cytosol)
   Genes: cg1134 Closed in the default model.

3. 4-aminobenzoate synthase, EC 4.1.3.38
   4-amino-4_Deoxychorismate -> 4-Aminobenzoate + H+ + Pyruvate  (cytosol)
   Genes: cg2851 Closed in the default model.

4. dihydropteroate synthase, EC 2.5.1.15
   4-Aminobenzoate + 6-hydroxymethyL_dihydropterin pyrophosphate -> Dihydropteroate + Diphosphate  (cytosol)
   Genes: cg1262 and cg2982 Closed in the default model.

5. dihydrofolate synthase, EC 6.3.2.12, 6.3.2.17
   ATP + Dihydropteroate + L_Glutamate -> ADP + 7,8_Dihydrofolate + H+ + Phosphate  (cytosol)
   Genes: cg2608 Closed in the default model.

6. dihydrofolate reductase, EC 1.5.1.3
   7,8_Dihydrofolate + H+ + NADPH <-> NADP+ + 5,6,7,8-Tetrahydrofolate  (cytosol)
   Genes: cg0965

7. 1_Deoxy_D_xylulose 5-phosphate synthase, EC 2.2.1.7
   Glyceraldehyde 3-phosphate + H+ + Pyruvate -> CO2 + 1_Deoxy_D_xylulose 5-phosphate  (cytosol)
   Genes: cg2083

8. 1_Deoxy_D_xylulose reductoisomerase, EC 1.1.1.267
   1_Deoxy_D_xylulose 5-phosphate + H+ + NADPH -> 2-C_MethyL_D_erythritol 4-phosphate + NADP+  (cytosol)
   Genes: cg2208

9. 2-C_MethyL_D_erythritol 4-phosphate cytidylyltransferase, EC 2.7.7.60
   2-C_MethyL_D_erythritol 4-phosphate + CTP + H+ -> 4-(cytidine 5'_Diphospho)-2-C_MethyL_D_erythritol + Diphosphate  (cytosol)
   Genes: cg2945

10. 4-(cytidine 5'_Diphospho)-2-C_MethyL_D_erythritol kinase, EC 2.7.1.148
   4-(cytidine 5'_Diphospho)-2-C_MethyL_D_erythritol + ATP -> 2-phospho-4-(cytidine 5'_Diphospho)-2-C_MethyL_D_erythritol + ADP + H+  (cytosol)
   Genes: cg1039

11. 2-C_MethyL_D_erythritol 2,4-cyclodiphosphate synthase, EC 4.6.1.12
   2-phospho-4-(cytidine 5'_Diphospho)-2-C_MethyL_D_erythritol -> 2-C_MethyL_D_erythritol 2,4-cyclodiphosphate + CMP  (cytosol)
   Genes: cg2944

12. 2C_MethyL_D_erythritol 2,4 cyclodiphosphate dehydratase
   2-C_MethyL_D_erythritol 2,4-cyclodiphosphate + NADH -> 1-hydroxy-2_MethyL_2-_e_Butenyl 4_Diphosphate + H2O + NAD+  (cytosol)
   Genes: cg2206

13. 1-hydroxy-2_MethyL_2-_e_Butenyl 4_Diphosphate reductase (dmpp), EC 1.17.1.2
   1-hydroxy-2_MethyL_2-_e_Butenyl 4_Diphosphate + H+ + NADH -> Dimethylallyl diphosphate + H2O + NAD+  (cytosol)
   Genes: cg1164

14. dimethylallyltranstransferase, EC 2.5.1.1
   Dimethylallyl diphosphate + Isopentenyl diphosphate -> Geranyl diphosphate + Diphosphate  (cytosol)
   Genes: cg0723 and cg2384

15. geranyltranstransferase, EC 2.5.1.10
   Geranyl diphosphate + Isopentenyl diphosphate -> Farnesyl diphosphate + Diphosphate  (cytosol)
   Genes: cg0723 or cg2784

16. Octaprenyl pyrophosphate synthase, EC 2.5.1.90
   Farnesyl diphosphate + 5 Isopentenyl diphosphate -> alL_trans-Octaprenyl diphosphate + 5 Diphosphate  (cytosol)
   Genes: cg0559 Closed in the default model.

17. Undecaprenyl diphosphate synthase, EC 2.5.1, 2.5.1.31, 2.5.1.
   Farnesyl diphosphate + 8 Isopentenyl diphosphate -> 8 Diphosphate + Undecaprenyl diphosphate  (cytosol)
   Genes: cg2508

18. isopentenyL_diphosphate D_isomerase, EC 5.3.3.2
   Isopentenyl diphosphate <-> Dimethylallyl diphosphate  (cytosol)
   Genes: cg2531

19. 1-hydroxy-2_MethyL_2-_e_Butenyl 4_Diphosphate reductase (ipdp), EC 1.17.1.2
   1-hydroxy-2_MethyL_2-_e_Butenyl 4_Diphosphate + H+ + NADH -> H2O + Isopentenyl diphosphate + NAD+  (cytosol)
   Genes: cg1164

20. gamma-glutamylcysteine synthetase, EC 6.3.2.2
   ATP + L_Cysteine + L_Glutamate -> ADP + Gamma-L-Glutamyl-L-cysteine + H+ + Phosphate  (cytosol)
   Genes: cg3031 Closed in the default model.

21. O-Phospho-4-hydroxy_L_threonine:2-oxoglutarate aminotransferase, EC 2.6.1.52
   L_Glutamate + 2-Oxo-3-hydroxy-4-phosphobutanoate -> 2-Oxoglutarate + O-Phospho-4-hydroxy L threonine  (cytosol)
   Genes: cg0948 Closed in the default model.

22. 2_SuccinyL_5-enolpyruvyL_6-hydroxy-3-cyclohexene-1-carboxylate synthase, EC 2.2.1.9
   2-Oxoglutarate + H+ + Isochorismate -> 2-succinyl-5-enolpyruvyl-6-hydroxy-3-cyclohexene-1-carboxylate + CO2  (cytosol)
   Genes: cg0552 Closed in the default model.

23. glutamyL_tRNA synthetase, EC 6.1.1, 6.1.1.17, 6.1.1.24
   ATP + L_Glutamate + tRNA (Glu) -> AMP + L GlutamyL tRNA(Glu) + Diphosphate  (cytosol)
   Genes: (cg0289 and cg1463) and (cgtRNA_3554 or cgtRNA_3556 or cgtRNA_3557 or cgtRNA_3584)

24. glutamyL_tRNA reductase, EC 1.2.1.70
   L GlutamyL tRNA(Glu) + H+ + NADPH -> L_Glutamate 1_Semialdehyde + NADP+ + tRNA (Glu)  (cytosol)
   Genes: cg0417

25. glutamate-1_Semialdehyde aminotransferase, EC 5.4.3.8
   L_Glutamate 1_Semialdehyde -> 5-Amino-4-oxopentanoate  (cytosol)
   Genes: cg0518

26. porphobilinogen synthase, EC 4.2.1.24
   2 5-Amino-4-oxopentanoate -> 2 H2O + H+ + Porphobilinogen  (cytosol)
   Genes: cg0512

27. hydroxymethylbilane synthase, EC 2.5.1.61, 4.3.1.8
   H2O + 4 Porphobilinogen -> Hydroxymethylbilane + 4 Ammonium  (cytosol)
   Genes: cg0498

28. uroporphyrinogen-III synthase, EC 4.2.1.75
   Hydroxymethylbilane -> H2O + Uroporphyrinogen III  (cytosol)
   Genes: cg0510

29. uroporphyrinogen methyltransferase, EC 2.1.1.107
   2 S-AdenosyL L methionine + Uroporphyrinogen III -> 2 S-AdenosyL L homocysteine + dihydrosirohydrochlorin（precorrin 2） + H+  (cytosol)
   Genes: cg0510 or cg2189 Closed in the default model.

30. uroporphyrinogen decarboxylase (uroporphyrinogen III), EC 4.1.1.37
   4 H+ + Uroporphyrinogen III -> 4 CO2 + Coproporphyrinogen III  (cytosol)
   Genes: cg0516

31. coproporphyrinogen oxidase (O2 required), EC 1.3.3.3
   Coproporphyrinogen III + 2 H+ + O2 -> 2 CO2 + 2 H2O + Protoporphyrinogen IX  (cytosol)

32. protoporphyrinogen oxidase (aerobic), EC 1.3.3.4
   1.5 O2 + Protoporphyrinogen IX -> 3 H2O + Protoporphyrin  (cytosol)
   Genes: cg0517

33. Ferrochelatase, EC 4.99.1.1
   Fe2+ + Protoporphyrin -> 2 H+ + Protoheme  (cytosol)
   Genes: cg1734 and cg2874

34. protoporphyrinogen oxidase (anaerobic), EC 1.3.3.4
   3 Fumarate + Protoporphyrinogen IX -> Protoporphyrin + 3 Succinate  (cytosol)
   Genes: cg0517

35. Oxygen Independent coproporphyrinogen-III oxidase, EC 1.3.98.3, 1.3.99.22
   2 S-AdenosyL L methionine + Coproporphyrinogen III -> 2 CO2 + 2 5'_Deoxyadenosine + 2 L_Methionine + Protoporphyrinogen IX  (cytosol)
   Genes: cg2517 Closed in the default model.

36. Adenosyl cobinamide kinase, EC 2.7.1.156
   Adenosyl cobinamide + ATP -> Adenosyl cobinamide phosphate + ADP + H+  (cytosol)
   Genes: cg2413 Closed in the default model.

37. Adenosyl cobinamide phosphate guanyltransferase, EC 2.7.7.62
   Adenosyl cobinamide phosphate + GTP + H+ -> Adenosine-GDP-cobinamide + Diphosphate  (cytosol)
   Genes: cg2413 Closed in the default model.

38. Adenosylcobalamin 5'-phosphate synthase, EC 2.7.8.26
   Adenosine-GDP-cobinamide + N1-(alpha-D-ribosyl)-5,6-dimethylbenzimidazole -> Adenosylcobalamin + GMP + H+  (cytosol)
   Genes: cg0299 and cg2415 Closed in the default model.

39. adenosylmethionine-8-amino-7-oxononanoate transaminase, EC 2.6.1.62
   8-Amino-7-oxononanoate + S-AdenosyL L methionine -> S-AdenosyL 4 Methylthio-2-oxobutanoate + 7,8_Diaminononanoate  (cytosol)
   Genes: cg2885 Closed in the default model.

40. dethiobiotin synthase, EC 6.3.3.3
   ATP + CO2 + 7,8_Diaminononanoate -> ADP + Dethiobiotin + 3 H+ + Phosphate  (cytosol)
   Genes: cg2886 Closed in the default model.

41. Biotin synthase, EC 2.8.1.6
   S-AdenosyL L methionine + Dethiobiotin + Sulfur -> Biotin + 5'_Deoxyadenosine + H+ + L_Methionine  (cytosol)
   Genes: cg0095 Closed in the default model.

42. S-adenosylmethione:2_Demthylmenaquinole methyltransferase (menaquinone 8), EC 2.1.1.163
   2_Demethylmenaquinol 8 + S-AdenosyL L methionine -> S-AdenosyL L homocysteine + H+ + Menaquinol 8  (cytosol)
   Genes: cg0556 Closed in the default model.

43. aspartate 1_Decarboxylase, EC 4.1.1.11, 4.1.1.15
   L_Aspartate + H+ -> beta-Alanine + CO2  (cytosol)
   Genes: cg0172

44. pantothenate synthase, EC 6.3.2.1
   beta-Alanine + ATP + (R)-Pantoate -> AMP + H+ + (R)-Pantothenate + Diphosphate  (cytosol)
   Genes: cg0148 and cg2975

45. pantothenate kinase, EC 2.7.1.33
   ATP + (R)-Pantothenate -> D_4'-Phosphopantothenate + ADP + H+  (cytosol)
   Genes: cg1132

46. phosphopantothenate-cysteine ligase, EC 6.3.2.5
   D_4'-Phosphopantothenate + CTP + L_Cysteine -> N-((R)-4-Phosphopantothenoyl) L cysteine + CMP + H+ + Diphosphate  (cytosol)
   Genes: cg1807

47. phosphopantothenoylcysteine decarboxylase, EC 4.1.1.36
   N-((R)-4-Phosphopantothenoyl) L cysteine + H+ -> CO2 + Pantetheine 4'-phosphate  (cytosol)
   Genes: cg1807

48. pantetheine-phosphate adenylyltransferase, EC 2.7.7.3
   ATP + H+ + Pantetheine 4'-phosphate -> Dephospho-CoA + Diphosphate  (cytosol)
   Genes: cg1501

49. dephospho-CoA kinase, EC 2.7.1.24
   ATP + Dephospho-CoA -> ADP + CoA + H+  (cytosol)
   Genes: cg1538

50. L_aspartate oxidase, EC 1.5.99
   L_Aspartate + Fumarate -> H+ + Iminoaspartate + Succinate  (cytosol)

51. quinolinate synthase, EC 2.5.1.72
   Dihydroxyacetone phosphate + Iminoaspartate -> 2 H2O + Phosphate + Quinolinate  (cytosol)
   Genes: cg1216

52. nicotinate-nucleotide diphosphorylase (carboxylating), EC 2.4.2.19
   2 H+ + 5-Phospho-alpha_D_ribose 1_Diphosphate + Quinolinate -> CO2 + Nicotinate D_ribonucleotide + Diphosphate  (cytosol)
   Genes: cg1215

53. Nicotinate-nucleotide dimethylbenzimidazole phosphoribosyltransferase, EC 2.4.2.21
   5,6_Dimethylbenzimidazole + Nicotinate D_ribonucleotide -> N1-(5-Phospho-alpha D ribosyl)-5,6 Dimethylbenzimidazole + H+ + Nicotinate  (cytosol)
   Genes: cg2414 Closed in the default model.

54. alpha_Ribazole 5-phosphate phosphatase, EC 3.1.3.73
   N1-(5-Phospho-alpha D ribosyl)-5,6 Dimethylbenzimidazole + H2O -> Phosphate + N1-(alpha-D-ribosyl)-5,6-dimethylbenzimidazole  (cytosol)
   Genes: cg0745 Closed in the default model.

55. nicotinic acid mononucleotide pyrophosphorylase, EC 6.3.4.21
   ATP + H2O + Nicotinate + 5-Phospho-alpha_D_ribose 1_Diphosphate -> ADP + Nicotinate D_ribonucleotide + Phosphate + Diphosphate  (cytosol)
   Genes: cg2774 Closed in the default model.

56. cyclic pyranopterin monophosphate synthase, EC 4.1.99.18
   GTP + H2O -> Cyclic pyranopterin monophosphate + Diphosphate  (cytosol)
   Genes: cg1352 or cg0259 Closed in the default model.

57. molybdopterin synthase
   Cyclic pyranopterin monophosphate + Cu2+ + 2 MoaD Protein with thiocarboxylate -> 5 H+ + 2 MoaD Protein with carboxylate + Molybdopterin  (cytosol)
   Genes: cg0258 Closed in the default model.

58. molybdopterin synthase sulfurylase
   ATP + H+ + MoaD Protein with carboxylate -> MoaD Protein with bound AMP + Diphosphate  (cytosol)
   Genes: cg0257 Closed in the default model.

59. molybdopterin adenylyltransferase, EC 2.7.7.75
   ATP + H+ + Molybdopterin -> Adenylated molybdopterin + Diphosphate  (cytosol)
   Genes: cg1346 Closed in the default model.

60. bis_Molybdenum cofactor synthase
   Molybdenum cofactor + Adenylated molybdopterin -> AMP + Bis-molybdenum cofactor + Cu2+  (cytosol)
   Genes: cg0261 or cg1005 or cg1351 Closed in the default model.

61. tungsten bispterin cofactor synthase
   Adenylated molybdopterin + Tungsten binding cofactor -> AMP + Tungsten bispterin cofactor + Cu2+  (cytosol)
   Genes: cg0261 or cg1005 or cg1351 Closed in the default model.

62. molybdenum cofactor synthase
   2 H+ + Molybdate + Adenylated molybdopterin -> AMP + Cu2+ + H2O + Molybdenum cofactor  (cytosol)
   Genes: cg0261 or cg1005 or cg1351 Closed in the default model.

63. tungsten pterin cofactor synthase
   2 H+ + Adenylated molybdopterin + tungstate -> AMP + Cu2+ + H2O + Tungsten binding cofactor  (cytosol)
   Genes: cg0261 or cg1005 or cg1351 Closed in the default model.

64. 3,4_Dihydroxy-2_Butanone-4-phosphate synthase, EC 4.1.99.12
   D_Ribulose 5-phosphate -> 3,4_Dihydroxy-2_Butanone 4-phosphate + Formate + H+  (cytosol)
   Genes: cg1798 Closed in the default model.

65. riboflavin synthase, EC 2.5.1.78, 2.5.1.9
   4-(1 D Ribitylamino)-5-aminouracil + 3,4_Dihydroxy-2_Butanone 4-phosphate -> 6,7 DimethyL 8-(1 D ribityl)lumazine + 2 H2O + Phosphate  (cytosol)
   Genes: cg1797 Closed in the default model.

66. riboflavin synthase, EC 2.5.1.9
   2 6,7 DimethyL 8-(1 D ribityl)lumazine -> 4-(1 D Ribitylamino)-5-aminouracil + Riboflavin  (cytosol)
   Genes: cg1799 Closed in the default model.

67. riboflavin kinase, EC 2.7.1.26
   ATP + Riboflavin -> ADP + FMN + H+  (cytosol)
   Genes: cg2169 Closed in the default model.

68. FMN adenylyltransferase, EC 2.7.7.2
   ATP + FMN + H+ -> FAD + Diphosphate  (cytosol)
   Genes: cg2169 Closed in the default model.

69. 4-amino-2_MethyL_5-phosphomethylpyrimidine synthetase
   4-Amino-2 MethyL 5-phosphomethylpyrimidine + 2 Formate + 3 H+ + NADH -> 5-amino-1-(5-phospho D ribosyl)imidazole + H2O + NAD+  (cytosol)
   Genes: cg1476

70. diaminohydroxyphosphoribosylaminopryrimidine deaminase (25drapp), EC 3.5.4.26
   2,5_Diamino-6-(ribosylamino)-4-(3H)-pyrimidinone 5'-phosphate + H2O + H+ -> 5-Amino-6-(5'-phosphoribosylamino)uracil + Ammonium  (cytosol)
   Genes: cg1800 or cg2076 Closed in the default model.

71. GDP diphosphokinase, EC 2.7.6.5
   ATP + GDP -> AMP + H+ + Guanosine 3',5'_Bis(diphosphate)  (cytosol)
   Genes: cg1330

72. guanosine-3',5'_Bis(diphosphate) 3'_Diphosphatase, EC 3.1.7.2
   H2O + Guanosine 3',5'_Bis(diphosphate) -> GDP + Diphosphate  (cytosol)
   Genes: cg1861

73. glutathione oxidoreductase, EC 1.8.1.7
   Oxidized glutathione + H+ + NADPH -> 2 Reduced glutathione + NADP+  (cytosol)
   Genes: cg2194 Closed in the default model.

74. glutathione hydralase, EC 3.4.19, 3.4.19.13
   Reduced glutathione + H2O -> Cys-Gly + L_Glutamate  (cytosol)
   Genes: cg1090 Closed in the default model.

75. GTP cyclohydrolase I, EC 3.5.4.16
   GTP + H2O -> 2-Amino-4-hydroxy-6-(erythro-1,2,3-trihydroxypropyl)dihydropteridine triphosphate + Formate + H+  (cytosol)
   Genes: cg2983 Closed in the default model.

76. dihydroneopterin triphosphate 2'-epimerase, EC 5.1.99.
   2-Amino-4-hydroxy-6-(erythro-1,2,3-trihydroxypropyl)dihydropteridine triphosphate -> Dihydromonapterin-triphosphate  (cytosol)
   Genes: cg2981 Closed in the default model.

77. GTP diphosphokinase, EC 2.7.6.5
   ATP + GTP -> AMP + Guanosine 3'_Diphosphate 5'-triphosphate + H+  (cytosol)
   Genes: cg1861

78. guanosine 3'_Diphosphate 5'-triphosphate 3'_Diphosphatase, EC 3.1.7.2
   Guanosine 3'_Diphosphate 5'-triphosphate + H2O -> GTP + Diphosphate  (cytosol)
   Genes: cg1485

79. guanosine-5'-triphosphate,3'_Diphosphate diphosphatase, EC 3.6.1.11, 3.6.1.40
   Guanosine 3'_Diphosphate 5'-triphosphate + H2O -> H+ + Phosphate + Guanosine 3',5'_Bis(diphosphate)  (cytosol)
   Genes: cg1115 or cg0448

80. hydroxyethylthiazole kinase, EC 2.7.1.50
   4 MethyL 5-(2-hydroxyethyl)-thiazole + ATP -> 4 MethyL 5-(2-phosphoethyl)-thiazole + ADP + H+  (cytosol)
   Genes: cg1655 Closed in the default model.

81. thiamine-phosphate diphosphorylase, EC 2.5.1.3
   2_MethyL_4-amino-5-hydroxymethylpyrimidine diphosphate + 4 MethyL 5-(2-phosphoethyl)-thiazole + H+ -> Diphosphate + Thiamin monophosphate  (cytosol)
   Genes: cg1654 or cg2236 or cg0127 Closed in the default model.

82. thiamine-phosphate kinase, EC 2.7.4.16
   ATP + Thiamin monophosphate -> ADP + Thiamin diphosphate  (cytosol)
   Genes: cg1495 Closed in the default model.

83. 6-hydroxymethyL_dihydropterin pyrophosphokinase, EC 2.7.6.3
   6-hydroxymethyl dihydropterin + ATP -> 6-hydroxymethyL_dihydropterin pyrophosphate + AMP + H+  (cytosol)
   Genes: cg2979 Closed in the default model.

84. isochorismate synthase, EC 5.4.4.2
   chorismate -> Isochorismate  (cytosol)
   Genes: cg1462 Closed in the default model.

85. Lipoate-ATP adenylate transferase, EC 2.7.7.63, 6.3.1.20
   ATP + Lipoate -> Lipoyl-AMP + Diphosphate  (cytosol)
   Genes: cg1222 Closed in the default model.

86. LipoyL_adenylate protein ligase
   Lipoyl-AMP -> AMP + Lipoate (protein bound)  (cytosol)
   Genes: cg1222 Closed in the default model.

87. Lipoyl(octanoyl) transferase
   H+ + OctanoyL_ACP (n-C8:0ACP) -> acyl carrier protein + Octanoate (protein bound)  (cytosol)
   Genes: cg2422 Closed in the default model.

88. Lipoate synthase
   [4Fe-4S] iron-sulfur cluster + 2 S-AdenosyL L methionine + H+ + NAD+ + Octanoate (protein bound) -> [2Fe-2S] iron-sulfur cluster + 2 5'_Deoxyadenosine + 2 Fe2+ + Lipoate (protein bound) + 2 L_Methionine + NADH  (cytosol)
   Genes: cg2423 Closed in the default model.

89. 3_MethyL_2-oxobutanoate hydroxymethyltransferase, EC 2.1.2.11
   3 MethyL 2-oxobutanoate + H2O + 5,10_Methylenetetrahydrofolate -> 2_Dehydropantoate + 5,6,7,8-Tetrahydrofolate  (cytosol)
   Genes: cg0149

90. 2_Dehydropantoate 2_Reductase, EC 1.1.1.169
   2_Dehydropantoate + H+ + NADPH -> NADP+ + (R)-Pantoate  (cytosol)
   Genes: cg1239

91. NAD diphosphatase, EC 3.6.1.22, 3.6.1.9
   H2O + NAD+ -> AMP + 2 H+ + NMN  (cytosol)
   Genes: cg0888 or cg1401 Closed in the default model.

92. NAD kinase, EC 2.7.1.23
   ATP + NAD+ -> ADP + H+ + NADP+  (cytosol)
   Genes: cg1601

93. NADP phosphatase, EC 3.1.3.-, 3.1.3.1, 3.1.3.2
   H2O + NADP+ -> NAD+ + Phosphate  (cytosol)
   Genes: cg0360 or cg0495 or cg1303

94. NAD synthase (nh3), EC 6.3.1.5, 6.3.5.1
   ATP + Deamino-NAD+ + Ammonium -> AMP + H+ + NAD+ + Diphosphate  (cytosol)
   Genes: cg2792

95. nicotinamidase, EC 3.5.1.19
   H2O + Nicotinamide -> Nicotinate + Ammonium  (cytosol)
   Genes: cg2734 Closed in the default model.

96. Octanoate non_Lipoylated apo domain ligase
   ATP + H+ + octanoate (n-C8:0) -> AMP + Octanoate (protein bound) + Diphosphate  (cytosol)
   Genes: cg1222 Closed in the default model.

97. 2-OctaprenyL_6_Methoxy_Benzoquinol methylase, EC 2.1.1.201
   2-Octaprenyl-6-methoxy-1,4-benzoquinol + S-AdenosyL L methionine -> 2-Octaprenyl-3-methyl-6-methoxy- 1,4-benzoquinol + S-AdenosyL L homocysteine + H+  (cytosol)
   Genes: cg0556 Closed in the default model.

98. pyridoxamine kinase, EC 2.7.1.35
   ATP + Pyridoxamine -> ADP + H+ + Pyridoxamine 5'-phosphate  (cytosol)
   Genes: cg1041 and cg3409 Closed in the default model.

99. pyridoxal kinase, EC 2.7.1.35
   ATP + Pyridoxal -> ADP + H+ + Pyridoxal 5'-phosphate  (cytosol)
   Genes: cg1041 and cg3409 Closed in the default model.

100. D_alanine transaminase
   D_Alanine + Pyridoxal 5'-phosphate -> Pyridoxamine 5'-phosphate + Pyruvate  (cytosol)
   Genes: cg1133 Closed in the default model.

101. alanine transaminase
   L_Alanine + Pyridoxal 5'-phosphate -> Pyridoxamine 5'-phosphate + Pyruvate  (cytosol)
   Genes: cg1133 Closed in the default model.

102. pyridoxine kinase, EC 2.7.1.35
   ATP + Pyridoxine -> ADP + H+ + Pyridoxine 5'-phosphate  (cytosol)
   Genes: cg1041 and cg3409 Closed in the default model.

103. o_Succinylbenzoate-CoA ligase, EC 6.2.1.26
   ATP + CoA + o_Succinylbenzoate -> AMP + Diphosphate + O SuccinylbenzoyL CoA  (cytosol)
   Genes: cg0533 Closed in the default model.

104. 1,4_Dihydroxy-2-napthoyL_CoA synthase
   H+ + O SuccinylbenzoyL CoA -> 1,4-dihydroxy-2-napthoyl-CoA + H2O  (cytosol)
   Genes: cg2548 Closed in the default model.

105. 1,4_Dihydroxy-2-napthoyL_CoA thioesterase
   1,4-dihydroxy-2-napthoyl-CoA + H2O -> CoA + 1,4_Dihydroxy-2-naphthoate + H+  (cytosol)
   Genes: cg1873 Closed in the default model.

106. naphthoate synthase, EC 4.1.3.36
   O SuccinylbenzoyL CoA -> CoA + 1,4_Dihydroxy-2-naphthoate  (cytosol)
   Genes: cg0548 Closed in the default model.

107. tyrosine lyase, EC 4.1.99.19
   S-AdenosyL L methionine + NADPH + L_Tyrosine -> P-Cresol + 5'_Deoxyadenosine + Dehydroglycine + H+ + L_Methionine + NADP+  (cytosol)
   Genes: cg2239 Closed in the default model.

108. 2_MethyL_4-amino-5-hydroxymethylpyrimidine diphosphatase
   2_MethyL_4-amino-5-hydroxymethylpyrimidine diphosphate + H2O -> 4-Amino-2 MethyL 5-phosphomethylpyrimidine + H+ + Phosphate  (cytosol)
   Genes: cg1329

109. phosphomethylpyrimidine kinase, EC 2.7.4.7
   4-Amino-2 MethyL 5-phosphomethylpyrimidine + ATP -> 2_MethyL_4-amino-5-hydroxymethylpyrimidine diphosphate + ADP  (cytosol)
   Genes: cg1654

Genes: cg1329, cg2413, cg2738, cg2969, cg3179, cg2851, cg1134, cg0299, cg2415, cg1133, cg2885, cg0556, cg1476, cg0172, cg0261, cg1005, cg1351, cg0095, cg1039, cg1352, cg0259, cg2517, cg1798, cg2886, cg0965, cg2608, cg2548, cg1873, cg1800, cg2076, cg1262, cg2982, cg2981, cg0723, cg2384, cg1164, cg1538, cg1239, cg2208, cg2083, cg1734, cg2874, cg2169, cg0518, cg1330, cg1485, cg3031, cg0417, cg2784, cg2194, cg1090, cg2983, cg1115, cg0448, cg1861, cg1655, cg0498, cg2979, cg1462, cg2531, cg1222, cg2422, cg2423, cg2206, cg2944, cg2945, cg0149, cg1346, cg0258, cg0257, cg0888, cg1401, cg1601, cg0360, cg0495, cg1303, cg2792, cg2734, cg2414, cg1215, cg0548, cg0559, cg0948, cg0148, cg2975, cg1654, cg1132, cg0512, cg1807, cg0517, cg1501, cg1041, cg3409, cg1216, cg1797, cg1799, cg0745, cg0552, cg0533, cg1495, cg2236, cg0127, cg2239, cg2508, cg0510, cg2189, cg0516, cg2774, cg0289, cg1463, cgtRNA_3554, cgtRNA_3556, cgtRNA_3557, cgtRNA_3584

Subsystem: Cofactor and Prosthetic Group Biosynthesis